One subsystem of P. fluorescens SBW25 genome-scale model (Fxe/biomodels), a genome-scale metabolic model of an organism or community that the file does not name: 39 reactions.

- (S)-3-Hydroxydecanoyl-CoA + NAD+ => 3-Oxodecanoyl-CoA + H+ + NADH in the cytoplasm. 3-hydroxyacyl-CoA dehydrogenase (3-oxodecanoyl-CoA)__3-hydroxyacyl-CoA dehydrogenase (3-oxodecanoyl-CoA) (EC 1.1.1.35), no gene assigned.
- 3-Oxodecanoyl-CoA + CoA => acetyl-CoA + octanoyl-CoA in the cytoplasm. 3-ketoacyl-CoA thiolase__3-ketoacyl-CoA thiolase (EC 2.3.1.16), no gene assigned.
- FAD + octanoyl-CoA <=> FADH2 + trans-Oct-2-enoyl-CoA in the cytoplasm. acyl-CoA dehydrogenase (octanoyl-CoA) (EC 1.3.99.3), no gene assigned.
- (S)-3-Hydroxyoctanoyl-CoA <=> H2O + trans-Oct-2-enoyl-CoA in the cytoplasm. 3-hydroxyacyl-CoA dehydratase (3-hydroxyoctanoyl-CoA)__3-hydroxyacyl-CoA dehydratase (3-hydroxyoctanoyl-CoA) (EC 4.2.1.17), no gene assigned.
- 2 acetyl-CoA <=> acetoacetyl-CoA + CoA in the cytoplasm. PhbA; acetyl-CoA C-acetyltransferase / beta-ketothiolase__putative thiolase__putative acetyl-CoA acetyltransferase__putative acetyl-CoA acetyltransferase__putative thiolase__putative acetyl CoA acetyltransferase (EC 2.3.1.9), no gene assigned.
- acetoacetyl-CoA + CoA => 2 acetyl-CoA in the cytoplasm. 3-ketoacyl-CoA thiolase__3-ketoacyl-CoA thiolase (EC 2.3.1.16), no gene assigned.
- acetoacetyl-CoA + H+ + NADH => 3-hydroxybutyryl-CoA + NAD+ in the cytoplasm. (S)-3-hydroxybutyryl-CoA dehydrogenase (EC 1.1.1.35), no gene assigned.
- 3-hydroxybutyryl-CoA <=> crotonyl-CoA + H2O in the cytoplasm. putative enoyl-CoA hydratase__putative phenylacetic acid degradation enoyl-CoA hydratase__putative enoyl-CoA hydratase (EC 4.2.1.17), no gene assigned.
- (S)-3-Hydroxydecanoyl-CoA <=> H2O + trans-Delta2-decenoyl-CoA in the cytoplasm. 3-hydroxyacyl-CoA dehydratase (3-hydroxydecanoyl-CoA)__3-hydroxyacyl-CoA dehydratase (3-hydroxydecanoyl-CoA) (EC 4.2.1.17), no gene assigned.
- Decanoyl-CoA (n-C10:0CoA) + FAD <=> FADH2 + trans-Delta2-decenoyl-CoA in the cytoplasm. acyl-CoA dehydrogenase (decanoyl-CoA) (EC 1.3.99.3), no gene assigned.
- NADP+ + trans-Delta2-decenoyl-CoA <=> H+ + NADPH + trans-Delta2, cis-Delta4-decadienoyl-CoA in the cytoplasm. putative 2,4-dienoyl-CoA reductase (EC 1.3.1.34), no gene assigned.
- (S)-3-Hydroxydodecanoyl-CoA + NAD+ => 3-Oxododecanoyl-CoA + H+ + NADH in the cytoplasm. 3-hydroxyacyl-CoA dehydrogenase (3-oxododecanoyl-CoA)__3-hydroxyacyl-CoA dehydrogenase (3-oxododecanoyl-CoA) (EC 1.1.1.35), no gene assigned.
- 3-Oxododecanoyl-CoA + CoA => acetyl-CoA + Decanoyl-CoA (n-C10:0CoA) in the cytoplasm. 3-ketoacyl-CoA thiolase__3-ketoacyl-CoA thiolase (EC 2.3.1.16), no gene assigned.
- (S)-3-Hydroxydodecanoyl-CoA <=> trans-Dodec-2-enoyl-CoA + H2O in the cytoplasm. 3-hydroxyacyl-CoA dehydratase (3-hydroxydodecanoyl-CoA)__3-hydroxyacyl-CoA dehydratase (3-hydroxydodecanoyl-CoA) (EC 4.2.1.17), no gene assigned.
- Dodecanoyl-CoA (n-C12:0CoA) + FAD <=> trans-Dodec-2-enoyl-CoA + FADH2 in the cytoplasm. acyl-CoA dehydrogenase (dodecanoyl-CoA) (EC 1.3.99.3), no gene assigned.
- (S)-3-Hydroxyhexanoyl-CoA + NAD+ => 3-Oxohexanoyl-CoA + H+ + NADH in the cytoplasm. 3-hydroxyacyl-CoA dehydrogenase (3-oxohexanoyl-CoA)__3-hydroxyacyl-CoA dehydrogenase (3-oxohexanoyl-CoA) (EC 1.1.1.35), no gene assigned.
- 3-Oxohexanoyl-CoA + CoA => acetyl-CoA + butyryl-CoA in the cytoplasm. 3-ketoacyl-CoA thiolase__3-ketoacyl-CoA thiolase (EC 2.3.1.16), no gene assigned.
- (S)-3-Hydroxyhexanoyl-CoA <=> H2O + trans-Hex-2-enoyl-CoA in the cytoplasm. 3-hydroxyacyl-CoA dehydratase (3-hydroxyhexanoyl-CoA)__3-hydroxyacyl-CoA dehydratase (3-hydroxyhexanoyl-CoA) (EC 4.2.1.17), no gene assigned.
- FAD + Hexanoyl-CoA (n-C6:0CoA) <=> FADH2 + trans-Hex-2-enoyl-CoA in the cytoplasm. acyl-CoA dehydrogenase (hexanoyl-CoA) (EC 1.3.99.3), no gene assigned.
- (S)-3-Hydroxyhexadecanoyl-CoA + NAD+ => 3-Oxohexadecanoyl-CoA + H+ + NADH in the cytoplasm. 3-hydroxyacyl-CoA dehydrogenase (3-oxohexadecanoyl-CoA)__3-hydroxyacyl-CoA dehydrogenase (3-oxohexadecanoyl-CoA) (EC 1.1.1.35), no gene assigned.
- 3-Oxohexadecanoyl-CoA + CoA => acetyl-CoA + Tetradecanoyl-CoA (n-C14:0CoA) in the cytoplasm. 3-ketoacyl-CoA thiolase__3-ketoacyl-CoA thiolase (EC 2.3.1.16), no gene assigned.
- FAD + Tetradecanoyl-CoA (n-C14:0CoA) <=> FADH2 + trans-Tetradec-2-enoyl-CoA in the cytoplasm. acyl-CoA dehydrogenase (tetradecanoyl-CoA) (EC 1.3.99.3), no gene assigned.
- (S)-3-Hydroxytetradecanoyl-CoA <=> H2O + trans-Tetradec-2-enoyl-CoA in the cytoplasm. 3-hydroxyacyl-CoA dehydratase (3-hydroxytetradecanoyl-CoA)__3-hydroxyacyl-CoA dehydratase (3-hydroxytetradecanoyl-CoA) (EC 4.2.1.17), no gene assigned.
- (S)-3-Hydroxyhexadecanoyl-CoA <=> H2O + trans-Hexadec-2-enoyl-CoA in the cytoplasm. 3-hydroxyacyl-CoA dehydratase (3-hydroxyhexadecanoyl-CoA)__3-hydroxyacyl-CoA dehydratase (3-hydroxyhexadecanoyl-CoA) (EC 4.2.1.17), no gene assigned.
- FAD + Palmitoyl-CoA (n-C16:0CoA) <=> FADH2 + trans-Hexadec-2-enoyl-CoA in the cytoplasm. acyl-CoA dehydrogenase (hexadecanoyl-CoA) (EC 1.3.99.3), no gene assigned.
- (S)-3-Hydroxyoctanoyl-CoA + NAD+ => 3-Oxooctanoyl-CoA + H+ + NADH in the cytoplasm. 3-hydroxyacyl-CoA dehydrogenase (3-oxooctanoyl-CoA)__3-hydroxyacyl-CoA dehydrogenase (3-oxooctanoyl-CoA) (EC 1.1.1.35), no gene assigned.
- 3-Oxooctanoyl-CoA + CoA => acetyl-CoA + Hexanoyl-CoA (n-C6:0CoA) in the cytoplasm. 3-ketoacyl-CoA thiolase__3-ketoacyl-CoA thiolase (EC 2.3.1.16), no gene assigned.
- (S)-3-Hydroxytetradecanoyl-CoA + NAD+ => 3-Oxotetradecanoyl-CoA + H+ + NADH in the cytoplasm. 3-hydroxyacyl-CoA dehydrogenase (3-oxotetradecanoyl-CoA)__3-hydroxyacyl-CoA dehydrogenase (3-oxotetradecanoyl-CoA) (EC 1.1.1.35), no gene assigned.
- 3-Oxotetradecanoyl-CoA + CoA => acetyl-CoA + Dodecanoyl-CoA (n-C12:0CoA) in the cytoplasm. 3-ketoacyl-CoA thiolase__3-ketoacyl-CoA thiolase (EC 2.3.1.16), no gene assigned.
- a reduced rubredoxin + NAD+ <=> an oxidized rubredoxin + H+ + NADH in the cytoplasm. Rubredoxin-NAD reductase reversible (EC 1.18.1.1), no gene assigned.
- a reduced rubredoxin + O2 + octane <=> an oxidized rubredoxin + H2O + octanol in the cytoplasm. alkane hydroxylase (EC 1.14.15.3), no gene assigned.
- acrylyl-CoA + FADH2 <=> FAD + propionyl-CoA in the cytoplasm. acyl-coenzyme A dehydrogenase__putative acyl-CoA dehydrogenase (EC 1.3.99.3), no gene assigned.
- acrylyl-CoA + H2O <=> 3-hydroxypropionyl-CoA in the cytoplasm. putative phenylacetic acid degradation enoyl-CoA hydratase__putative enoyl-CoA hydratase__putative enoyl-CoA hydratase (EC 4.2.1.17), no gene assigned.
- ATP [cytoplasm] + CoA [cytoplasm] + Decanoate (n-C10:0) [extracellular] + H+ [extracellular] => AMP [cytoplasm] + Decanoyl-CoA (n-C10:0CoA) [cytoplasm] + diphosphate [cytoplasm] + H+ [cytoplasm]. fatty-acid-CoA ligase (decanoate transport via vectoral Co-A coupling)__fatty-acid-CoA ligase (decanoate transport via vectoral Co-A coupling) (EC 6.2.1.3), no gene assigned.
- ATP [cytoplasm] + CoA [cytoplasm] + Dodecanoate (n-C12:0) [extracellular] + H+ [extracellular] => AMP [cytoplasm] + Dodecanoyl-CoA (n-C12:0CoA) [cytoplasm] + diphosphate [cytoplasm] + H+ [cytoplasm]. fatty-acid-CoA ligase (dodecanoate transport via vectoral Co-A coupling)__fatty-acid-CoA ligase (dodecanoate transport via vectoral Co-A coupling) (EC 6.2.1.3), no gene assigned.
- ATP [cytoplasm] + CoA [cytoplasm] + H+ [extracellular] + Hexadecanoate (n-C16:0) [extracellular] => AMP [cytoplasm] + diphosphate [cytoplasm] + H+ [cytoplasm] + Palmitoyl-CoA (n-C16:0CoA) [cytoplasm]. fatty-acid-CoA ligase (hexadecanoate transport via vectoral Co-A coupling)__fatty-acid-CoA ligase (hexadecanoate transport via vectoral Co-A coupling) (EC 6.2.1.3), no gene assigned.
- ATP [cytoplasm] + CoA [cytoplasm] + H+ [extracellular] + Hexanoate (n-C6:0) [extracellular] => AMP [cytoplasm] + diphosphate [cytoplasm] + H+ [cytoplasm] + Hexanoyl-CoA (n-C6:0CoA) [cytoplasm]. fatty-acid-CoA ligase (hexanoate transport via vectoral Co-A coupling)__fatty-acid-CoA ligase (hexanoate transport via vectoral Co-A coupling) (EC 6.2.1.3), no gene assigned.
- ATP [cytoplasm] + CoA [cytoplasm] + H+ [extracellular] + tetradecanoate (n-C14:0) [extracellular] => AMP [cytoplasm] + diphosphate [cytoplasm] + H+ [cytoplasm] + Tetradecanoyl-CoA (n-C14:0CoA) [cytoplasm]. fatty-acid-CoA ligase (tetradecanoate transport via vectoral Co-A coupling)__fatty-acid-CoA ligase (tetradecanoate transport via vectoral Co-A coupling) (EC 6.2.1.3), no gene assigned.
- ATP + CoA + octanoate => AMP + diphosphate + octanoyl-CoA in the cytoplasm. putative medium-chain-fatty-acid--CoA ligase__putative long-chain-fatty-acid-CoA ligase__putative acyl-CoA synthetase__putative long-chain-fatty-acid--CoA ligase__putative long-chain-fatty-acid--CoA ligase (EC 6.2.1.3), no gene assigned.

Subsystem: Fatty Acid Metabolism